Organism: Drosophila melanogaster
Category: Metabolic

Summary
A triglyceride (TG, triacylglycerol, TAG, or triacylglyceride) is an ester derived from glycerol and three fatty acids. Triglycerides are the main constituents of body fat in humans and other animals, as well as vegetable fat (Wikipedia). De novo biosynthesis of triglycerides is also known as the phosphatidic acid pathway. All membrane-localized enzymes are coloured dark green in the image. First, dihydroxyacetone phosphate (or glycerone phosphate) from glycolysis is used by the cytoplasmic enzyme glycerol-3-phosphate dehydrogenase [NAD(+)] to synthesize sn-glycerol 3-phosphate. Second, the mitochondrial outer membrane enzyme glycerol-3-phosphate acyltransferase esterifies an acyl-group to the sn-1 position of sn-glycerol 3-phosphate to form 1-acyl-sn-glycerol 3-phosphate (lysophosphatidic acid or LPA). The next three steps are localized to the endoplasmic reticulum membrane. The enzyme 1-acyl-sn-glycerol-3-phosphate acyltransferase converts LPA into phosphatidic acid (1,2-diacyl-sn-glycerol 3-phosphate) by esterifying an acyl-group to the sn-2 position of the glycerol backbone. Next, phosphatidate phosphatase catalyzes the conversion of phosphatidic acid into diacylglycerol. Last, the enzyme diacylglycerol O-acyltransferase synthesizes triacylglycerol from diacylglycerol and a fatty acyl-CoA.

Reactions and transport
1. NADH + Dihydroxyacetone phosphate + Hydrogen Ion => NAD + Glycerol 3-phosphate; catalyst: Glycerol-3-phosphate dehydrogenase [NAD(+)], cytoplasmic (Gpdh)
2. Pentadecanoyl-CoA + Glycerol 3-phosphate => Coenzyme A + LPA(15:0/0:0); catalyst: BcDNA.GH07066 (mino)
3. Transport: LPA(15:0/0:0) [Mitochondrial Outer Membrane] => LPA(15:0/0:0) [Endoplasmic Reticulum Membrane]
4. Pentadecanoyl-CoA + LPA(15:0/0:0) => Coenzyme A + PA(15:0/15:0); catalyst: 1-acyl-sn-glycerol-3-phosphate acyltransferase (Agpat1)
5. Water + PA(15:0/15:0) => Phosphate + DG(15:0/15:0/0:0); catalyst: Phosphatidate phosphatase (wun)
6. Stearoyl-CoA + DG(15:0/15:0/0:0) => Coenzyme A + TG(15:0/15:0/18:0); catalyst: O-acyltransferase (CG8112)

Linked pathways
Glycolysis via Dihydroxyacetone phosphate

Proteins
Putative phosphatidate phosphatase (wun, Q9V576); BcDNA.GH07066 (mino, Q9Y137); O-acyltransferase (CG8112, Q8MYW9); 1-acyl-sn-glycerol-3-phosphate acyltransferase (Agpat1, Q9VYJ4); Glycerol-3-phosphate dehydrogenase [NAD(+)], cytoplasmic (Gpdh, Q9VML0)

Metabolites
Coenzyme A; DG(15:0/15:0/0:0); Dihydroxyacetone phosphate; Glycerol 3-phosphate; Hydrogen Ion; LPA(15:0/0:0); NAD; NADH; PA(15:0/15:0); Pentadecanoyl-CoA; Phosphate; Stearoyl-CoA; TG(15:0/15:0/18:0); Water

References
PMID 8944226, PMID 21676256

Pathway: De Novo Triacylglycerol Biosynthesis TG(15:0/15:0/18:0) (SMP0095879, PW096902)